A KEGG organism pathway
Organism: Wolbachia endosymbiont of Carposina sasakii (Prokaryotes > Bacteria > Alphaproteobacteria > Wolbachia)
Derived from the reference map by orthology, which does not show that the pathway is active here.

## Reaction sequence 1 (genes listed for only part of it)
1. D-Fructose 6-phosphate + D-Glyceraldehyde 3-phosphate <=> D-Erythrose 4-phosphate + D-Xylulose 5-phosphate (R01067, EC 2.2.1.1). Catalysed by transketolase: tkt (wCauA_04400).
2. D-Erythrose 4-phosphate + D-Fructose 6-phosphate <=> Sedoheptulose 7-phosphate + D-Glyceraldehyde 3-phosphate. Sedoheptulose 7-phosphate + D-Glyceraldehyde 3-phosphate <=> D-Erythrose 4-phosphate + D-Fructose 6-phosphate (R08575, EC 2.2.1.2). Catalysed by transaldolase: fsa (wCauA_05525).
3. Sedoheptulose 7-phosphate + D-Glyceraldehyde 3-phosphate <=> D-Ribose 5-phosphate + D-Xylulose 5-phosphate (R01641, EC 2.2.1.1). Catalysed by transketolase: tkt.
4. D-Xylulose 5-phosphate <=> D-Ribulose 5-phosphate. D-Ribulose 5-phosphate <=> D-Xylulose 5-phosphate (R01529, EC 5.1.3.1). Catalysed by ribulose-phosphate 3-epimerase: wCauA_05240.
5. D-Ribulose 5-phosphate <=> D-Ribose 5-phosphate. Reaction R01056. No gene is listed for this step.

## Further reactions
- D-Fructose 1,6-bisphosphate <=> D-Glyceraldehyde 3-phosphate. D-Fructose 1,6-bisphosphate <=> Glycerone phosphate + D-Glyceraldehyde 3-phosphate (R01068, EC 4.1.2.13). Catalysed by fructose-bisphosphate aldolase, class I: wCauA_01095.
- D-Ribose 5-phosphate <=> 5-Phospho-alpha-D-ribose 1-diphosphate. ATP + D-Ribose 5-phosphate <=> AMP + 5-Phospho-alpha-D-ribose 1-diphosphate (R01049, EC 2.7.6.1). Catalysed by ribose-phosphate pyrophosphokinase: prs (wCauA_02470).
- D-Fructose 1,6-bisphosphate => D-Fructose 6-phosphate. D-Fructose 1,6-bisphosphate + H2O <=> D-Fructose 6-phosphate + Orthophosphate (R00762, EC 3.1.3.11). Catalysed by fructose-1,6-bisphosphatase II: glpX (wCauA_03640).

Name of this pathway: Pentose phosphate pathway - Wolbachia endosymbiont of Carposina sasakii
KEGG pathway wec00030
Class: Metabolism > Carbohydrate metabolism

## Modules complete in this genome
- PRPP biosynthesis, ribose-5P => PRPP (M00005)
